A KEGG organism pathway
Organism: Cronobacter sakazakii Sp291 (Prokaryotes > Bacteria > Enterobacteria > Cronobacter)
Derived from the reference map by orthology, which does not show that the pathway is active here.

Reaction sequence 1 (genes listed for only part of it):
1) Palmitoyl-CoA => trans-Hexadec-2-enoyl-CoA. Palmitoyl-CoA + FAD <=> trans-Hexadec-2-enoyl-CoA + FADH2 (R01279, EC 1.3.99.-). Catalysed by acyl-CoA dehydrogenase: fadE (CSSP291_14450).
2) trans-Hexadec-2-enoyl-CoA <=> (S)-3-Hydroxyhexadecanoyl-CoA. (S)-3-Hydroxyhexadecanoyl-CoA <=> trans-Hexadec-2-enoyl-CoA + H2O (R04738, EC 4.2.1.17). Catalysed by 3-hydroxyacyl-CoA dehydrogenase / enoyl-CoA hydratase / 3-hydroxybutyryl-CoA epimerase: fadJ (CSSP291_04480); 3-hydroxyacyl-CoA dehydrogenase / enoyl-CoA hydratase / 3-hydroxybutyryl-CoA epimerase / enoyl-CoA isomerase: fadB (CSSP291_17190).
3) (S)-3-Hydroxyhexadecanoyl-CoA <=> 3-Oxopalmitoyl-CoA. (S)-3-Hydroxyhexadecanoyl-CoA + NAD+ <=> 3-Oxopalmitoyl-CoA + NADH + H+ (R04737, EC 1.1.1.35). Catalysed by 3-hydroxyacyl-CoA dehydrogenase / enoyl-CoA hydratase / 3-hydroxybutyryl-CoA epimerase: fadJ; 3-hydroxyacyl-CoA dehydrogenase / enoyl-CoA hydratase / 3-hydroxybutyryl-CoA epimerase / enoyl-CoA isomerase: fadB.
4) 3-Oxopalmitoyl-CoA <=> Tetradecanoyl-CoA + Acetyl-CoA. Tetradecanoyl-CoA + Acetyl-CoA <=> CoA + 3-Oxopalmitoyl-CoA (R03991, EC 2.3.1.16). Catalysed by acetyl-CoA acyltransferase: fadI (CSSP291_04475), fadA (CSSP291_17195).
5) Tetradecanoyl-CoA => trans-Tetradec-2-enoyl-CoA. Tetradecanoyl-CoA + FAD <=> trans-Tetradec-2-enoyl-CoA + FADH2 (R03990, EC 1.3.99.-). Catalysed by acyl-CoA dehydrogenase: fadE.
6) trans-Tetradec-2-enoyl-CoA <=> (S)-3-Hydroxytetradecanoyl-CoA. (S)-3-Hydroxytetradecanoyl-CoA <=> trans-Tetradec-2-enoyl-CoA + H2O (R04740, EC 4.2.1.17). Catalysed by 3-hydroxyacyl-CoA dehydrogenase / enoyl-CoA hydratase / 3-hydroxybutyryl-CoA epimerase: fadJ; 3-hydroxyacyl-CoA dehydrogenase / enoyl-CoA hydratase / 3-hydroxybutyryl-CoA epimerase / enoyl-CoA isomerase: fadB.
7) (S)-3-Hydroxytetradecanoyl-CoA <=> 3-Oxotetradecanoyl-CoA. (S)-3-Hydroxytetradecanoyl-CoA + NAD+ <=> 3-Oxotetradecanoyl-CoA + NADH (R04739, EC 1.1.1.35). Catalysed by 3-hydroxyacyl-CoA dehydrogenase / enoyl-CoA hydratase / 3-hydroxybutyryl-CoA epimerase: fadJ; 3-hydroxyacyl-CoA dehydrogenase / enoyl-CoA hydratase / 3-hydroxybutyryl-CoA epimerase / enoyl-CoA isomerase: fadB.
8) 3-Oxotetradecanoyl-CoA <=> Lauroyl-CoA + Acetyl-CoA. Lauroyl-CoA + Acetyl-CoA <=> CoA + 3-Oxotetradecanoyl-CoA (R03858, EC 2.3.1.16). Catalysed by acetyl-CoA acyltransferase: fadI, fadA.
9) Lauroyl-CoA => 2-trans-Dodecenoyl-CoA. Lauroyl-CoA + FAD <=> 2-trans-Dodecenoyl-CoA + FADH2 (R03857, EC 1.3.99.-). Catalysed by acyl-CoA dehydrogenase: fadE.
10) 2-trans-Dodecenoyl-CoA <=> (S)-3-Hydroxydodecanoyl-CoA. (S)-3-Hydroxydodecanoyl-CoA <=> 2-trans-Dodecenoyl-CoA + H2O (R04170, EC 4.2.1.17). Catalysed by 3-hydroxyacyl-CoA dehydrogenase / enoyl-CoA hydratase / 3-hydroxybutyryl-CoA epimerase: fadJ; 3-hydroxyacyl-CoA dehydrogenase / enoyl-CoA hydratase / 3-hydroxybutyryl-CoA epimerase / enoyl-CoA isomerase: fadB.
11) (S)-3-Hydroxydodecanoyl-CoA <=> 3-Oxododecanoyl-CoA. (S)-3-Hydroxydodecanoyl-CoA + NAD+ <=> 3-Oxododecanoyl-CoA + NADH + H+ (R04741, EC 1.1.1.35). Catalysed by 3-hydroxyacyl-CoA dehydrogenase / enoyl-CoA hydratase / 3-hydroxybutyryl-CoA epimerase: fadJ; 3-hydroxyacyl-CoA dehydrogenase / enoyl-CoA hydratase / 3-hydroxybutyryl-CoA epimerase / enoyl-CoA isomerase: fadB.
12) 3-Oxododecanoyl-CoA <=> Decanoyl-CoA + Acetyl-CoA. Decanoyl-CoA + Acetyl-CoA <=> CoA + 3-Oxododecanoyl-CoA (R04742, EC 2.3.1.16). Catalysed by acetyl-CoA acyltransferase: fadI, fadA.
13) Decanoyl-CoA => trans-Dec-2-enoyl-CoA. Decanoyl-CoA + FAD <=> trans-Dec-2-enoyl-CoA + FADH2 (R04754, EC 1.3.99.-). Catalysed by acyl-CoA dehydrogenase: fadE.
14) trans-Dec-2-enoyl-CoA <=> (S)-Hydroxydecanoyl-CoA. (S)-Hydroxydecanoyl-CoA <=> trans-Dec-2-enoyl-CoA + H2O (R04744, EC 4.2.1.17). Catalysed by 3-hydroxyacyl-CoA dehydrogenase / enoyl-CoA hydratase / 3-hydroxybutyryl-CoA epimerase: fadJ; 3-hydroxyacyl-CoA dehydrogenase / enoyl-CoA hydratase / 3-hydroxybutyryl-CoA epimerase / enoyl-CoA isomerase: fadB.
15) (S)-Hydroxydecanoyl-CoA <=> 3-Oxodecanoyl-CoA. Reaction R04743. No gene is listed for this step.
16) 3-Oxodecanoyl-CoA <=> Octanoyl-CoA + Acetyl-CoA. Octanoyl-CoA + Acetyl-CoA <=> CoA + 3-Oxodecanoyl-CoA (R03778, EC 2.3.1.16). Catalysed by acetyl-CoA acyltransferase: fadI, fadA.
17) Octanoyl-CoA => trans-Oct-2-enoyl-CoA. Octanoyl-CoA + FAD <=> trans-Oct-2-enoyl-CoA + FADH2 (R03777, EC 1.3.99.-). Catalysed by acyl-CoA dehydrogenase: fadE.
18) trans-Oct-2-enoyl-CoA <=> (S)-3-Hydroxyoctanoyl-CoA. (S)-3-Hydroxyoctanoyl-CoA <=> trans-Oct-2-enoyl-CoA + H2O (R04746, EC 4.2.1.17). Catalysed by 3-hydroxyacyl-CoA dehydrogenase / enoyl-CoA hydratase / 3-hydroxybutyryl-CoA epimerase: fadJ; 3-hydroxyacyl-CoA dehydrogenase / enoyl-CoA hydratase / 3-hydroxybutyryl-CoA epimerase / enoyl-CoA isomerase: fadB.
19) (S)-3-Hydroxyoctanoyl-CoA <=> 3-Oxooctanoyl-CoA. (S)-3-Hydroxyoctanoyl-CoA + NAD+ <=> 3-Oxooctanoyl-CoA + NADH + H+ (R04745, EC 1.1.1.35). Catalysed by 3-hydroxyacyl-CoA dehydrogenase / enoyl-CoA hydratase / 3-hydroxybutyryl-CoA epimerase: fadJ; 3-hydroxyacyl-CoA dehydrogenase / enoyl-CoA hydratase / 3-hydroxybutyryl-CoA epimerase / enoyl-CoA isomerase: fadB.
20) 3-Oxooctanoyl-CoA <=> Hexanoyl-CoA + Acetyl-CoA. Hexanoyl-CoA + Acetyl-CoA <=> CoA + 3-Oxooctanoyl-CoA (R04747, EC 2.3.1.16). Catalysed by acetyl-CoA acyltransferase: fadI, fadA.
21) Hexanoyl-CoA => trans-Hex-2-enoyl-CoA. Hexanoyl-CoA + FAD <=> trans-Hex-2-enoyl-CoA + FADH2 (R04751, EC 1.3.99.-). Catalysed by acyl-CoA dehydrogenase: fadE.
22) trans-Hex-2-enoyl-CoA <=> (S)-Hydroxyhexanoyl-CoA. (S)-Hydroxyhexanoyl-CoA <=> trans-Hex-2-enoyl-CoA + H2O (R04749, EC 4.2.1.17). Catalysed by 3-hydroxyacyl-CoA dehydrogenase / enoyl-CoA hydratase / 3-hydroxybutyryl-CoA epimerase: fadJ; 3-hydroxyacyl-CoA dehydrogenase / enoyl-CoA hydratase / 3-hydroxybutyryl-CoA epimerase / enoyl-CoA isomerase: fadB.
23) (S)-Hydroxyhexanoyl-CoA <=> 3-Oxohexanoyl-CoA. (S)-Hydroxyhexanoyl-CoA + NAD+ <=> 3-Oxohexanoyl-CoA + NADH + H+ (R04748, EC 1.1.1.35). Catalysed by 3-hydroxyacyl-CoA dehydrogenase / enoyl-CoA hydratase / 3-hydroxybutyryl-CoA epimerase: fadJ; 3-hydroxyacyl-CoA dehydrogenase / enoyl-CoA hydratase / 3-hydroxybutyryl-CoA epimerase / enoyl-CoA isomerase: fadB.
24) 3-Oxohexanoyl-CoA <=> Butanoyl-CoA + Acetyl-CoA. Acetyl-CoA + Butanoyl-CoA <=> CoA + 3-Oxohexanoyl-CoA (R01177, EC 2.3.1.16, 2.3.1.9). Catalysed by acetyl-CoA C-acetyltransferase: CSSP291_02345; acetyl-CoA acyltransferase: fadI, fadA.
25) Butanoyl-CoA => Crotonoyl-CoA. Butanoyl-CoA + FAD <=> FADH2 + Crotonoyl-CoA (R01175, EC 1.3.99.-). Catalysed by acyl-CoA dehydrogenase: fadE.
26) Crotonoyl-CoA <=> (S)-3-Hydroxybutanoyl-CoA. (S)-3-Hydroxybutanoyl-CoA <=> Crotonoyl-CoA + H2O (R03026, EC 4.2.1.17). Catalysed by 3-hydroxyacyl-CoA dehydrogenase / enoyl-CoA hydratase / 3-hydroxybutyryl-CoA epimerase: fadJ; 3-hydroxyacyl-CoA dehydrogenase / enoyl-CoA hydratase / 3-hydroxybutyryl-CoA epimerase / enoyl-CoA isomerase: fadB.
27) (S)-3-Hydroxybutanoyl-CoA <=> Acetoacetyl-CoA. (S)-3-Hydroxybutanoyl-CoA + NAD+ <=> Acetoacetyl-CoA + NADH + H+ (R01975, EC 1.1.1.35). Catalysed by 3-hydroxyacyl-CoA dehydrogenase / enoyl-CoA hydratase / 3-hydroxybutyryl-CoA epimerase: fadJ; 3-hydroxyacyl-CoA dehydrogenase / enoyl-CoA hydratase / 3-hydroxybutyryl-CoA epimerase / enoyl-CoA isomerase: fadB.
28) Acetoacetyl-CoA <=> Acetyl-CoA. 2 Acetyl-CoA <=> CoA + Acetoacetyl-CoA (R00238, EC 2.3.1.16, 2.3.1.9). Catalysed by acetyl-CoA C-acetyltransferase: CSSP291_02345; acetyl-CoA acyltransferase: fadI, fadA.

Further reactions:
- Hexadecanoic acid <=> Palmitoyl-CoA. ATP + Hexadecanoic acid + CoA <=> AMP + Palmitoyl-CoA + Diphosphate (R01280, EC 6.2.1.3). Catalysed by long-chain-fatty-acid---CoA ligase: CSSP291_07100, CSSP291_06375.
- (S)-3-Hydroxybutanoyl-CoA <=> (R)-3-Hydroxybutanoyl-CoA (R03276, EC 5.1.2.3). Catalysed by 3-hydroxyacyl-CoA dehydrogenase / enoyl-CoA hydratase / 3-hydroxybutyryl-CoA epimerase: fadJ; 3-hydroxyacyl-CoA dehydrogenase / enoyl-CoA hydratase / 3-hydroxybutyryl-CoA epimerase / enoyl-CoA isomerase: fadB.
- Acyl-carrier protein + Long-chain fatty acid <=> Long-chain acyl-[acyl-carrier protein]. ATP + Long-chain fatty acid + Acyl-carrier protein <=> AMP + Diphosphate + Long-chain acyl-[acyl-carrier protein] (R01406, EC 6.2.1.20). Catalysed by acyl-[acyl-carrier-protein]-phospholipid O-acyltransferase / long-chain-fatty-acid--[acyl-carrier-protein] ligase: CSSP291_02445.
- cis,cis-3,6-Dodecadienoyl-CoA <=> trans,cis-Lauro-2,6-dienoyl-CoA (R04756, EC 5.3.3.8). Catalysed by 3-hydroxyacyl-CoA dehydrogenase / enoyl-CoA hydratase / 3-hydroxybutyryl-CoA epimerase / enoyl-CoA isomerase: fadB.
- Primary alcohol <=> Aldehyde. Primary alcohol + NAD+ <=> Aldehyde + NADH + H+ (R00623, EC 1.1.1.1). Catalysed by S-(hydroxymethyl)glutathione dehydrogenase / alcohol dehydrogenase: CSSP291_08345; acetaldehyde dehydrogenase / alcohol dehydrogenase: CSSP291_07430; alcohol dehydrogenase, propanol-preferring: CSSP291_08185; alcohol dehydrogenase: CSSP291_17900.

The pathway described above: Fatty acid degradation - Cronobacter sakazakii Sp291
KEGG pathway csz00071
Class: Metabolism > Lipid metabolism

Modules complete in this genome:
- beta-Oxidation, acyl-CoA synthesis (M00086)
- beta-Oxidation (M00087)
